Cardiolipin Biosynthesis CL(8:0/16:0/16:0/25:0) (PW236127)

Organism: Homo sapiens
Category: Metabolic

Description
Cardiolipin (CL) is an important component of the inner mitochondrial membrane where it constitutes about 20% of the total lipid composition. It is essential for the optimal function of numerous enzymes that are involved in mitochondrial energy metabolism (Wikipedia). Cardiolipin biosynthesis occurs mainly in the mitochondria, but there also exists an alternative synthesis route for CDP-diacylglycerol that takes place in the endoplasmic reticulum. This second route may supplement this pathway. All membrane-localized enzymes are coloured dark green in the image. First, dihydroxyacetone phosphate (or glycerone phosphate) from glycolysis is used by the cytosolic enzyme glycerol-3-phosphate dehydrogenase [NAD(+)] to synthesize sn-glycerol 3-phosphate. Second, the mitochondrial outer membrane enzyme glycerol-3-phosphate acyltransferase esterifies an acyl-group to the sn-1 position of sn-glycerol 3-phosphate to form 1-acyl-sn-glycerol 3-phosphate (lysophosphatidic acid or LPA). Third, the enzyme 1-acyl-sn-glycerol-3-phosphate acyltransferase converts LPA into phosphatidic acid (PA or 1,2-diacyl-sn-glycerol 3-phosphate) by esterifying an acyl-group to the sn-2 position of the glycerol backbone. PA is then transferred to the inner mitochondrial membrane to continue cardiolipin synthesis. Fourth, magnesium-dependent phosphatidate cytidylyltransferase catalyzes the conversion of PA into CDP-diacylglycerol. Fifth, CDP-diacylglycerol--glycerol-3-phosphate 3-phosphatidyltransferase synthesizes phosphatidylglycerophosphate (PGP). Sixth, phosphatidylglycerophosphatase and protein-tyrosine phosphatase dephosphorylates PGP to form phosphatidylglycerol (PG). Last, cardiolipin synthase catalyzes the synthesis of cardiolipin by transferring a phosphatidyl group from a second CDP-diacylglycerol to PG. It requires a divalent metal cation cofactor.

Proteins
Glycerol-3-phosphate dehydrogenase [NAD(+)], cytoplasmic (GPD1, P21695); 1-Acyl-sn-glycerol-3-phosphate acyltransferase epsilon (AGPAT5, Q9NUQ2); Phosphatidate cytidylyltransferase 2 (CDS2, O95674); CDP-diacylglycerol--glycerol-3-phosphate 3-phosphatidyltransferase, mitochondrial (PGS1, Q32NB8); Phosphatidylglycerophosphatase and protein-tyrosine phosphatase 1 (PTPMT1, Q8WUK0); Cardiolipin synthase (CRLS1, Q9UJA2); Glycerol-3-phosphate acyltransferase

Genes in the diagram
GPAM

Metabolites
CDP-DG(16:0/25:0); Coenzyme A; Cytidine monophosphate; Cytidine triphosphate; Dihydroxyacetone phosphate; Glycerol 3-phosphate; Hydrogen Ion; LysoPA(8:0/0:0); NAD; NADH; Octanoyl-CoA; PA(8:0/16:0); PG(16:0/16:0); Phosphate; Pyrophosphate; Water

Reactions among these elements
1. Dihydroxyacetone phosphate + NADH => Glycerol 3-phosphate + NAD; enzyme: Glycerol-3-phosphate dehydrogenase [NAD(+)], cytoplasmic (GPD1)
2. Octanoyl-CoA + Glycerol 3-phosphate => Coenzyme A + LysoPA(8:0/0:0); enzyme: Glycerol-3-phosphate acyltransferase (GPAM)

References
PMID 16678169, PMID 21173190, PMID 22409430, PMID 18238778